Gut microbiome atlas model msp_0924: Drug metabolism - cytochrome P450
Organism: Methanobrevibacter smithii 2 (metagenomic species pangenome msp_0924)
3 reactions.
The model file names no subsystems; reactions are grouped by the subsystem or pathway that their identifiers have in BiGG, VMH, KEGG or MetaCyc, so a group may be only a fragment of its pathway.

- NADH + H+ + Aldophosphamide ⇌ NAD + Alcophosphamide in the cytosol. alcophosphamide:NAD+ oxidoreductase (EC 1.1.1.1), no gene assigned.
- NADH + H+ + 3-Carbamoyl-2-phenylpropionaldehyde → NAD + 2-Phenyl-1,3-propanediol monocarbamate in the cytosol. 2-phenyl-1,3-propanediol monocarbamate:NAD+ oxidoreductase (EC 1.1.1.1), no gene assigned.
- NADH + H+ + 5-Phenyl-1,3-oxazinane-2,4-dione → NAD + 4-Hydroxy-5-phenyltetrahydro-1,3-oxazin-2-one in the cytosol. 4-hydroxy-5-phenyltetrahydro-1,3-oxazin-2-one:NAD+ oxidoreductase (EC 1.1.1.1), no gene assigned.